Fructose and mannose metabolism in Staphylococcus vitulinus F1028
Subsystem of AGORA 1.03 Staphylococcus vitulinus F1028, a genome-scale metabolic model of Staphylococcus vitulinus F1028. It holds 12 reactions and 17 genes.

reaction | equation | compartment | EC | gene rule | PMID
FK: Fucokinase | ATP + L-fucose => ADP + L-Fucose 1-phosphate + H+ | cytosol | 2.7.1.52 | g.25042.CDS.2232 | -
M1PD: mannitol-1-phosphate 5-dehydrogenase | D-Mannitol 1-phosphate + NAD+ <=> D-Fructose 6-phosphate + H+ + NADH | cytosol | 1.1.1.17 | g.25042.CDS.2313 or g.25042.CDS.2313 | -
MAN6PI: Mannose-6-Phosphate Isomerase | D-Mannose 6-phosphate <=> D-Fructose 6-phosphate | cytosol | 5.3.1.8 | g.25042.CDS.2404 | -
SBTPD: sorbitol-6-phosphate dehydrogenase | NAD+ + D-Sorbitol 6-phosphate <=> D-Fructose 6-phosphate + H+ + NADH | cytosol | 1.1.1.140 | g.25042.CDS.2051 or g.25042.CDS.2051 | -
r0191: UTP:D-Fructose-6-Phosphate 1-Phosphotransferase | D-Fructose 6-phosphate + UTP => D-Fructose 1,6-bisphosphate + H+ + UDP | cytosol | - | g.25042.CDS.1281 or g.25042.CDS.1319 or g.25042.CDS.1654 | -
PMANM: Phosphomannomutase | D-Mannose 1-phosphate <=> D-Mannose 6-phosphate | cytosol | 5.4.2.8 | g.25042.CDS.153 | -
SBTD_D2: D-Sorbitol Dehydrogenase (D-Fructose Producing) | NAD+ + D-glucitol => D-Fructose + H+ + NADH | cytosol | 1.1.1.14, 1.1.1.15 | g.25042.CDS.1868 | -
HEX7: Hexokinase (D-Fructose:ATP) | ATP + D-Fructose => ADP + D-Fructose 6-phosphate + H+ | cytosol | 2.7.1.1, 2.7.1.4 | g.25042.CDS.2559 | -
KHK: Ketohexokinase | ATP + D-Fructose => ADP + D-Fructose 1-phosphate + H+ | cytosol | 2.7.1.3 | g.25042.CDS.1401 | -
FBA2: D-Fructose 1-Phosphate D-Glyceraldehyde-3-Phosphate-Lyase | D-Fructose 1-phosphate <=> Dihydroxyacetone phosphate + D-Glyceraldehyde | cytosol | 4.1.2.13 | g.25042.CDS.270 | -
TRIOK: Triokinase | ATP + D-Glyceraldehyde => ADP + Glyceraldehyde 3-phosphate + H+ | cytosol | 2.7.1.28 | g.25042.CDS.289 or g.25042.CDS.1247 or g.25042.CDS.1363 | -
XYLI2: xylose isomerase | D-glucose <=> D-Fructose | cytosol | 5.3.1.5 | g.25042.CDS.1477 or g.25042.CDS.1793 | -

Genes: g.25042.CDS.270, g.25042.CDS.2232, g.25042.CDS.2559, g.25042.CDS.1401, g.25042.CDS.2313, g.25042.CDS.2404, g.25042.CDS.153, g.25042.CDS.1868, g.25042.CDS.2051, g.25042.CDS.289, g.25042.CDS.1247, g.25042.CDS.1363, g.25042.CDS.1477, g.25042.CDS.1793, g.25042.CDS.1281, g.25042.CDS.1319, g.25042.CDS.1654